One subsystem of combined_model (LewisLabUCSD/celegans_reconciliation), a genome-scale metabolic model of an organism or community that the file does not name: 39 reactions and 23 genes.

1. (R)-Mevalonate:NADP+ oxidoreductase (CoA acylating)
   2 H+ + 2 NADPH + Hydroxymethylglutaryl-CoA <-> 2 NADP+ + CoA + (R)-mevalonate  (cytosol)
   Genes: hmgr-1

2. ATP:(R)-mevalonate 5-phosphotransferase
   ATP + (R)-mevalonate -> ADP + H+ + (R)-5-Phosphomevalonate  (cytosol)
   Genes: mvk-1

3. ATP:(R)-5-phosphomevalonate phosphotransferase
   ATP + (R)-5-Phosphomevalonate -> ADP + (R)-5-Diphosphomevalonate  (cytosol)
   Genes: F32D8.13

4. ATP:(R)-5-diphosphomevalonate carboxy-lyase
   ATP + (R)-5-Diphosphomevalonate -> ADP + Phosphate + CO2 + Isopentenyl diphosphate  (cytosol)
   Genes: Y48B6A.13

5. Isopentenyl-diphosphate delta3-delta2-isomerase
   Isopentenyl diphosphate <-> Dimethylallyl diphosphate  (cytosol)
   Genes: idi-1

6. Dimethylallyl-diphosphate:isopentenyl-diphosphate dimethylallyltranstransferase
   Isopentenyl diphosphate + Dimethylallyl diphosphate -> Diphosphate + Geranyl diphosphate  (cytosol)
   Genes: fdps-1

7. Geranyl-diphosphate:isopentenyl-diphosphate geranyltrans-transferase
   Isopentenyl diphosphate + Geranyl diphosphate -> Diphosphate + Farnesyl diphosphate  (cytosol)
   Genes: fdps-1

8. (2E,6E)-farnesyl-diphosphate:isopentenyl-diphosphate farnesyltranstransferase (adding 7 isopentenyl units)
   6 Isopentenyl diphosphate + Farnesyl diphosphate -> 6 Diphosphate + all-trans-Nonaprenyl diphosphate  (cytosol)
   Genes: coq-1

9. (2E,6E)-farnesyl-diphosphate:isopentenyl-diphosphate cistransferase (adding 10-55 isopentenyl units)
   19 Isopentenyl diphosphate + Farnesyl diphosphate -> 19 Diphosphate + Dehydrodolichol diphosphate, n=18  (cytosol)
   Genes: T01G1.4

10. geranylgeranyl diphosphate synthase
   Isopentenyl diphosphate + Farnesyl diphosphate -> Diphosphate + trans,trans,cis-Geranylgeranyl diphosphate  (cytosol)
   Genes: coq-1 or fdps-1

11. geranylgeranyltransferase
   trans,trans,cis-Geranylgeranyl diphosphate + Protein-cysteine <-> Diphosphate + S-geranylgeranyl protein  (cytosol)
   Genes: Y48E1B.3 or (M57.2 and ggtb-1)

12. prenyl protein peptidase; Ste24 endopeptidase (acting on geranyl-geranyl moiety)
   H2O + S-geranylgeranyl protein -> Peptide + Protein C-terminal S-geranylgeranyl-L-cysteine  (cytosol)
   Genes: fce-1 or fce-2

13. Protein C-terminal S-farnesyl-L-cysteine methyl ester demand
   Peptide + Protein C-terminal S-farnesyl-L-cysteine methyl ester -> Protein-cysteine  (cytosol)
   Genes: NA

14. farnesyl-diphosphate:protein-cysteine farnesyltransferase
   Farnesyl diphosphate + Protein-cysteine -> Diphosphate + S-Farnesyl protein  (cytosol)
   Genes: fntb-1 and fnta-1

15. prenyl protein peptidase; Ste24 endopeptidase (acting on farnesyl moiety)
   H2O + S-Farnesyl protein -> Protein C-terminal S-farnesyl-L-cysteine + Peptide  (cytosol)
   Genes: fce-1 or fce-2

16. Protein C-terminal S-geranylgeranyl-L-cysteine methyl ester demand
   Peptide + Protein C-terminal S-geranylgeranyl-L-cysteine methyl ester -> Protein-cysteine  (cytosol)
   Genes: NA

17. Protein C-terminal S-farnesyl-L-cysteine  demand
   Protein C-terminal S-farnesyl-L-cysteine + Peptide -> Protein-cysteine  (cytosol)
   Genes: NA

18. Protein C-terminal S-geranylgeranyl-L-cysteine  demand
   Peptide + Protein C-terminal S-geranylgeranyl-L-cysteine -> Protein-cysteine  (cytosol)
   Genes: NA

19. S-Adenosyl-L-methionine:protein-C-terminal-S-farnesyl-L-cysteine O-methyltransferase
   S-Adenosyl-L-methionine + Protein C-terminal S-farnesyl-L-cysteine -> H+ + S-Adenosyl-L-homocysteine + Protein C-terminal S-farnesyl-L-cysteine methyl ester  (cytosol)
   Genes: F21F3.3 or M01E11.1

20. S-Farnesyl demand
   S-Farnesyl protein -> Protein-cysteine  (cytosol)
   Genes: NA

21. S-Adenosyl-L-methionine:protein-C-terminal-S-geranylgeranyl-L-cysteine O-methyltransferase
   S-Adenosyl-L-methionine + Protein C-terminal S-geranylgeranyl-L-cysteine -> H+ + S-Adenosyl-L-homocysteine + Protein C-terminal S-geranylgeranyl-L-cysteine methyl ester  (cytosol)
   Genes: F21F3.3 or M01E11.1

22. S-geranylgeranyl demand
   S-geranylgeranyl protein -> Protein-cysteine  (cytosol)
   Genes: NA

23. hexaprenyl-diphosphate synthase                        [(2E,6E)-farnesyl-diphosphate specific], EC 2.5.1.83
   3 Isopentenyl diphosphate + Farnesyl diphosphate -> 3 Diphosphate + all-trans-hexaprenyl diphosphate  (cytosol)
   Genes: coq-1
   Note: proteins: C24A11.9

24. geranylgeranyl-diphosphate synthase, EC 2.5.1.29
   Isopentenyl diphosphate + Farnesyl diphosphate <-> Diphosphate + all-trans-geranyl-geranyl diphosphate  (cytosol)
   Genes: coq-1
   Note: proteins: C24A11.9

25. di-trans,poly-cis-polyprenyl diphosphate synthase                        [(2E,6E)-farnesyl diphosphate specific], EC 2.5.1.87
   13 Isopentenyl diphosphate + Farnesyl diphosphate -> 13 Diphosphate + di-trans, poly-cis-polyprenyl diphosphate (C80)  (cytosol)
   Genes: T01G1.4
   Note: proteins: T01G1.4

26. RXN_9970_c
   H2O + di-trans, poly-cis-polyprenyl diphosphate (C80) -> Diphosphate + di-trans, poly-cis-polyprenol (C80)  (cytosol)

27. RXN_9971_c
   H+ + NADPH + di-trans, poly-cis-polyprenol (C80) -> NADP+ + Dolichol  (cytosol)

28. dolichol kinase, EC 2.7.1.108
   CTP + Dolichol -> H+ + CDP + Dolichol phosphate  (cytosol)

29. geranyltranstransferase, EC 2.5.1.10
   Isopentenyl diphosphate + Geranyl diphosphate <-> Diphosphate + Farnesyl diphosphate  (cytosol)
   Genes: fdps-1
   Note: proteins: R06C1.2

30. Isopentenyl-diphosphate δ-isomerase, EC 5.3.3.2
   Isopentenyl diphosphate <-> Dimethylallyl diphosphate  (cytosol)
   Genes: idi-1
   Note: proteins: K06H7.9

31. Diphosphomevalonate decarboxylase, EC 4.1.1.33
   ATP + (R)-5-Diphosphomevalonate -> ADP + H+ + Phosphate + CO2 + Isopentenyl diphosphate  (cytosol)
   Genes: Y48B6A.13
   Note: proteins: MONOMER909-3254

32. Phosphomevalonate kinase, EC 2.7.4.2
   ATP + (R)-5-Phosphomevalonate -> ADP + H+ + (R)-5-Diphosphomevalonate  (cytosol)
   Genes: F32D8.13
   Note: proteins: F32D8.13

33. Mevalonate kinase, EC 2.7.1.36
   ATP + (R)-mevalonate -> ADP + 2 H+ + (R)-5-Phosphomevalonate  (cytosol)
   Genes: mvk-1
   Note: proteins: MONOMER909-2888

34. Hydroxymethylglutaryl-CoA reductase (NADPH), EC 1.1.1.34
   2 H+ + 2 NADPH + Hydroxymethylglutaryl-CoA -> 2 NADP+ + CoA + (R)-mevalonate  (cytosol)
   Genes: F08F8.2
   Note: proteins: F08F8.2

35. Methylmalonyl-CoA epimerase, EC 5.1.99.1
   (R)-methylmalonyl-CoA <-> (S)-methylmalonyl-CoA  (mitochondrion)
   Genes: mce-1
   Evidence: PMID 16843692
   Note: proteins: D2030.5

36. Propionyl-CoA carboxylase, EC 6.4.1.3
   ATP + Bicarbonate + Propanoyl-CoA -> ADP + 2 H+ + Phosphate + (S)-methylmalonyl-CoA  (cytosol)
   Genes: pccb-1 and pcca-1
   Note: proteins: MONOMER909-862, F27D9.5

37. Propionyl-CoA carboxylase, EC 6.4.1.3
   ATP + Bicarbonate + Propanoyl-CoA -> 2 H+ + ADP + Phosphate + (S)-methylmalonyl-CoA  (mitochondrion)
   Genes: pccb-1 and pcca-1
   Note: proteins: MONOMER909-862, F27D9.5

38. di-trans,poly-cis-polyprenyl diphosphate synthase                        [(2E,6E)-farnesyl diphosphate specific], EC 2.5.1.87
   13 Isopentenyl diphosphate + Farnesyl diphosphate -> 13 Diphosphate + di-trans, poly-cis-polyprenyl diphosphate (C80)  (nucleus)
   Genes: T01G1.4
   Note: proteins: T01G1.4

39. Methylmalonyl-CoA mutase, EC 5.4.99.2
   (R)-methylmalonyl-CoA <-> Succinyl-CoA  (mitochondrion)
   Genes: (mmcm-1) or (mmcm-1)
   Note: proteins: ZK1058.1

Subsystem: Terpenoid backbone biosynthesis